One subsystem of AGORA2 Salmonella enterica subsp enterica serovar Newport str CVM 19470, a genome-scale metabolic model of Salmonella enterica subsp enterica serovar Newport str CVM 19470, version 2.01: 19 reactions and 25 genes.

reaction | equation | compartment | EC | gene rule | PMID
ATP phosphoribosyltransferase | ATP + 5-Phospho-alpha-D-ribose 1-diphosphate → Diphosphate + 1-(5-Phosphoribosyl)-ATP | cytosol | 2.4.2.17 | 858312.3.2212_1.peg | -
phosphoribosyl-ATP pyrophosphatase | H2O + 1-(5-Phosphoribosyl)-ATP → H+ + Diphosphate + 1-(5-Phosphoribosyl)-AMP | cytosol | 3.6.1.31 | 858312.3.2205_5_4.peg | -
phosphoribosyl-AMP cyclohydrolase | H2O + 1-(5-Phosphoribosyl)-AMP → 1-(5-Phosphoribosyl)-5-[(5-phosphoribosylamino)methylideneamino]imidazole-4-carboxamide | cytosol | 3.5.4.19 | 858312.3.2205_5_4.peg | -
1-(5-phosphoribosyl)-5-[(5-phosphoribosylamino)methylideneamino)imidazole-4-carboxamide isomerase | 1-(5-Phosphoribosyl)-5-[(5-phosphoribosylamino)methylideneamino]imidazole-4-carboxamide ⇌ 5-[(5-phospho-1-deoxyribulos-1-ylamino)methylideneamino]-1-(5-phosphoribosyl)imidazole-4-carboxamide | cytosol | 5.3.1.16 | 858312.3.2207_6.peg | -
Imidazole-glycerol-3-phosphate synthase | L-glutamine + 5-[(5-phospho-1-deoxyribulos-1-ylamino)methylideneamino]-1-(5-phosphoribosyl)imidazole-4-carboxamide → 5-Amino-1-(5-Phospho-D-ribosyl)imidazole-4-carboxamide + D-erythro-1-(Imidazol-4-yl)glycerol 3-phosphate + L-glutamate + H+ | cytosol | 2.4.2.- | 858312.3.2208_7.peg | -
imidazoleglycerol-phosphate dehydratase | D-erythro-1-(Imidazol-4-yl)glycerol 3-phosphate → H2O + 3-(Imidazol-4-yl)-2-oxopropyl phosphate | cytosol | 4.2.1.19 | 858312.3.2209_11_8.peg | -
Histidinol-phosphate aminotransferase (EC 2.6.1.9) | 2-Oxoglutarate + L-Histidinol phosphate ⇌ L-glutamate + 3-(Imidazol-4-yl)-2-oxopropyl phosphate | cytosol | 2.6.1.9 | 858312.3.2210_9.peg | -
histidinol-phosphatase | H2O + L-Histidinol phosphate → L-Histidinol + phosphate | cytosol | 3.1.3.15 | 858312.3.2209_11_8.peg | -
histidinol dehydrogenase | H2O + L-Histidinol + 2 NAD+ → 3 H+ + L-histidine + 2 NADH | cytosol | 1.1.1.23 | 858312.3.2211_15.peg | -
Histidase | L-histidine → Ammonium + Urocanate | cytosol | 4.3.1.3 | WP_001095242.1 or SEEN470_RS38160 | -
Urocanase | H2O + Urocanate → 4-Imidazolone-5-propanoate | cytosol | 4.2.1.49 | SEEN470_RS38165 or WP_001115210.1 | -
Imidazolonepropionase | 4-Imidazolone-5-propanoate + H2O → N-Formimidoyl-L-glutamate + H+ | cytosol | 3.5.2.7 | WP_001249506.1 or SEEN470_RS38180 | -
formimidoylglutamase | N-Formimidoyl-L-glutamate + H2O + H+ → Formamide + L-glutamate | cytosol | 3.5.3.8 | SEEN470_RS38175 or SEEN470_RS24955 | -
Histidine Decarboxylase | H+ + L-histidine → CO2 + Histamine | cytosol | 4.1.1.22, 4.1.1.28 | SEEN470_RS45605 or WP_001005548.1 | -
L-histidinol:NAD+ oxidoreductase | L-Histidinol + NAD+ ⇌ H+ + L-Histidinal + NADH | cytosol | - | (SEEN470_RS34620 or WP_000009622.1) or (SEEN470_RS34620 or WP_000009622.1) | -
L-histidinal:NAD+ oxidoreductase | H2O + L-Histidinal + NAD+ → 2 H+ + L-histidine + NADH | cytosol | - | (WP_000009622.1 or SEEN470_RS34620) or (SEEN470_RS34620 or WP_000009622.1) | -
Imidazole Acetaldeyde Dehydrogenase | H2O + imidazole-4-acetaldehyde + NAD+ → 2 H+ + imidazol-4-ylacetate + NADH | cytosol | 1.2.1.3 | WP_000153505.1 or SEEN470_RS28450 or WP_000183988.1 or WP_001097680.1 | -
iad[c] amidohydrolase | H2O + Indole-3-acetamide → indole-3-acetate + Ammonium | cytosol | 3.5.1.4 | SEEN470_RS43190 | -
N-Formyl-L-aspartate amidohydrolase | H2O + N-Formyl-L-aspartate ⇌ L-aspartate + Formate | cytosol | - | SEEN470_RS32640 | -

Genes: 858312.3.2212_1.peg, SEEN470_RS38175, SEEN470_RS24955, WP_001095242.1, SEEN470_RS38160, SEEN470_RS45605, WP_001005548.1, 858312.3.2211_15.peg, SEEN470_RS34620, WP_000009622.1, 858312.3.2209_11_8.peg, 858312.3.2210_9.peg, 858312.3.2208_7.peg, WP_000153505.1, SEEN470_RS28450, WP_000183988.1, WP_001097680.1, SEEN470_RS43190, WP_001249506.1, SEEN470_RS38180, SEEN470_RS32640, 858312.3.2205_5_4.peg, 858312.3.2207_6.peg, SEEN470_RS38165, WP_001115210.1

Subsystem: Histidine metabolism